Cardiolipin Biosynthesis CL(a-13:0/i-17:0/i-21:0/i-16:0)[rac] (SMP0520771)

Organism: Mus musculus
Category: Metabolite Pathway / Metabolic

Description:
Cardiolipin (CL) is an important component of the inner mitochondrial membrane where it constitutes about 20% of the total lipid composition. It is essential for the optimal function of numerous enzymes that are involved in mitochondrial energy metabolism (Wikipedia). Cardiolipin biosynthesis occurs mainly in the mitochondria, but there also exists an alternative synthesis route for CDP-diacylglycerol that takes place in the endoplasmic reticulum. This second route may supplement this pathway. All membrane-localized enzymes are coloured dark green in the image. First, dihydroxyacetone phosphate (or glycerone phosphate) from glycolysis is used by the cytosolic enzyme glycerol-3-phosphate dehydrogenase [NAD(+)] to synthesize sn-glycerol 3-phosphate. Second, the mitochondrial outer membrane enzyme glycerol-3-phosphate acyltransferase esterifies an acyl-group to the sn-1 position of sn-glycerol 3-phosphate to form 1-acyl-sn-glycerol 3-phosphate (lysophosphatidic acid or LPA). Third, the enzyme 1-acyl-sn-glycerol-3-phosphate acyltransferase converts LPA into phosphatidic acid (PA or 1,2-diacyl-sn-glycerol 3-phosphate) by esterifying an acyl-group to the sn-2 position of the glycerol backbone. PA is then transferred to the inner mitochondrial membrane to continue cardiolipin synthesis. Fourth, magnesium-dependent phosphatidate cytidylyltransferase catalyzes the conversion of PA into CDP-diacylglycerol. Fifth, CDP-diacylglycerol--glycerol-3-phosphate 3-phosphatidyltransferase synthesizes phosphatidylglycerophosphate (PGP). Sixth, phosphatidylglycerophosphatase and protein-tyrosine phosphatase dephosphorylates PGP to form phosphatidylglycerol (PG). Last, cardiolipin synthase catalyzes the synthesis of cardiolipin by transferring a phosphatidyl group from a second CDP-diacylglycerol to PG. It requires a divalent metal cation cofactor.

Reactions among these elements:
1. Dihydroxyacetone phosphate + NADH => Glycerol 3-phosphate + NAD; enzyme: Glycerol-3-phosphate dehydrogenase [NAD(+)], cytoplasmic (Gpd1)
2. Anteisotridecanoyl-CoA + Glycerol 3-phosphate => Coenzyme A + LysoPA(a-13:0/0:0); enzyme: Glycerol-3-phosphate acyltransferase
3. LysoPA(a-13:0/0:0) + Isoheptadecanoyl-CoA => PA(a-13:0/i-17:0) + Coenzyme A; enzyme: 1-Acyl-sn-glycerol-3-phosphate acyltransferase epsilon
4. Cytidine triphosphate + PA(a-13:0/i-17:0) => Pyrophosphate + CDP-DG(a-13:0/i-17:0); enzyme: Phosphatidate cytidylyltransferase 2
5. CDP-DG(a-13:0/i-17:0) + Glycerol 3-phosphate => PGP(a-13:0/i-17:0) + Cytidine monophosphate; enzyme: CDP-diacylglycerol--glycerol-3-phosphate 3-phosphatidyltransferase, mitochondrial

Proteins:
Glycerol-3-phosphate dehydrogenase [NAD(+)], cytoplasmic (Gpd1, P13707); Glycerol-3-phosphate dehydrogenase [NAD(+)], cytoplasmic (Gpd1, Q5DTS5); 1-Acyl-sn-glycerol-3-phosphate acyltransferase epsilon (Agpat5, Q9D1E8); 1-acyl-sn-glycerol-3-phosphate acyltransferase epsilon (Agpat5, Q8CGN6); Phosphatidate cytidylyltransferase 2 (Cds2, Q99L43); Phosphatidate cytidylyltransferase 2 (Cds2, Q6NSU1); CDP-diacylglycerol--glycerol-3-phosphate 3-phosphatidyltransferase, mitochondrial (Pgs1, Q8BHF7); CDP-diacylglycerol--glycerol-3-phosphate 3-phosphatidyltransferase, mitochondrial (Pgs1, Q8R4R7); Phosphatidylglycerophosphatase and protein-tyrosine phosphatase 1 (Ptpmt1, Q66GT5); Phosphatidylglycerophosphatase and protein-tyrosine phosphatase 1 (Ptpmt1, Q9D622); Glycerol-3-phosphate acyltransferase; Cardiolipin synthase

Genes in the diagram:
Gpam, Crls1

Metabolites:
Anteisotridecanoyl-CoA; CDP-DG(a-13:0/i-17:0); CDP-DG(i-21:0/i-16:0); Coenzyme A; Cytidine monophosphate; Cytidine triphosphate; Dihydroxyacetone phosphate; Glycerol 3-phosphate; Hydrogen Ion; Isoheptadecanoyl-CoA; LysoPA(a-13:0/0:0); NAD; NADH; PA(a-13:0/i-17:0); PG(16:0/16:0); PGP(a-13:0/i-17:0); Phosphate; Pyrophosphate; Water

References:
PMID 3027100, PMID 3755721, PMID 3015943, PMID 1721057, PMID 16682971, PMID 16141072